Pathway: Peptidoglycan biosynthesis - Helicobacter pylori 35A
KEGG pathway hpo00550
Organism: Helicobacter pylori 35A (Prokaryotes > Bacteria > Campylobacterota > Helicobacter)
Derived from the reference map by orthology, which does not show that the pathway is active here.
Class: Metabolism > Glycan biosynthesis and metabolism

[Reactions]
UDP-N-acetyl-alpha-D-glucosamine => UDP-N-acetyl-3-(1-carboxyvinyl)-D-glucosamine. Phosphoenolpyruvate + UDP-N-acetyl-alpha-D-glucosamine <=> UDP-N-acetyl-3-(1-carboxyvinyl)-D-glucosamine + Orthophosphate (R00660, EC 2.5.1.7). Catalysed by UDP-N-acetylglucosamine 1-carboxyvinyltransferase: murA (HMPREF4655_20952).
UDP-N-acetyl-3-(1-carboxyvinyl)-D-glucosamine => UDP-N-acetylmuramate. UDP-N-acetylmuramate + NAD+ <=> UDP-N-acetyl-3-(1-carboxyvinyl)-D-glucosamine + NADH + H+ (R03191, EC 1.3.1.98). Catalysed by UDP-N-acetylmuramate dehydrogenase: murB (HMPREF4655_20011).
UDP-N-acetylmuramate => UDP-N-acetylmuramoyl-L-alanine. ATP + UDP-N-acetylmuramate + L-Alanine <=> ADP + Orthophosphate + UDP-N-acetylmuramoyl-L-alanine (R03193, EC 6.3.2.8). Catalysed by UDP-N-acetylmuramate--alanine ligase: murC (HMPREF4655_20976).
UDP-N-acetylmuramoyl-L-alanine => UDP-N-acetylmuramoyl-L-alanyl-D-glutamate. ATP + UDP-N-acetylmuramoyl-L-alanine + D-Glutamate <=> ADP + Orthophosphate + UDP-N-acetylmuramoyl-L-alanyl-D-glutamate (R02783, EC 6.3.2.9). Catalysed by UDP-N-acetylmuramoylalanine--D-glutamate ligase: murD (HMPREF4655_21110).
UDP-N-acetylmuramoyl-L-alanyl-gamma-D-glutamyl-L-lysine + D-Alanyl-D-alanine => UDPMurNAc(oyl-L-Ala-D-gamma-Glu-L-Lys-D-Ala-D-Ala). ATP + UDP-N-acetylmuramoyl-L-alanyl-gamma-D-glutamyl-L-lysine + D-Alanyl-D-alanine <=> ADP + Orthophosphate + UDPMurNAc(oyl-L-Ala-D-gamma-Glu-L-Lys-D-Ala-D-Ala) (R04573, EC 6.3.2.10). Catalysed by UDP-N-acetylmuramoyl-tripeptide--D-alanyl-D-alanine ligase: HMPREF4655_20860.
UDPMurNAc(oyl-L-Ala-D-gamma-Glu-L-Lys-D-Ala-D-Ala) + di-trans,poly-cis-Undecaprenyl phosphate => MurAc(oyl-L-Ala-D-gamma-Glu-L-Lys-D-Ala-D-Ala)-diphospho-undecaprenol. UDPMurNAc(oyl-L-Ala-D-gamma-Glu-L-Lys-D-Ala-D-Ala) + di-trans,poly-cis-Undecaprenyl phosphate <=> UMP + MurAc(oyl-L-Ala-D-gamma-Glu-L-Lys-D-Ala-D-Ala)-diphospho-undecaprenol (R05629, EC 2.7.8.13). Catalysed by phospho-N-acetylmuramoyl-pentapeptide-transferase: mraY (HMPREF4655_21111).
MurAc(oyl-L-Ala-D-gamma-Glu-L-Lys-D-Ala-D-Ala)-diphospho-undecaprenol => Undecaprenyl-diphospho-N-acetylmuramoyl-(N-acetylglucosamine)-L-alanyl-gamma-D-glutamyl-L-lysyl-D-alanyl-D-alanine. MurAc(oyl-L-Ala-D-gamma-Glu-L-Lys-D-Ala-D-Ala)-diphospho-undecaprenol + UDP-N-acetyl-alpha-D-glucosamine <=> Undecaprenyl-diphospho-N-acetylmuramoyl-(N-acetylglucosamine)-L-alanyl-gamma-D-glutamyl-L-lysyl-D-alanyl-D-alanine + UDP (R05662, EC 2.4.1.227). Catalysed by UDP-N-acetylglucosamine--N-acetylmuramyl-(pentapeptide) pyrophosphoryl-undecaprenol N-acetylglucosamine transferase: murG (HMPREF4655_21344).
UDP-N-acetylmuramoyl-L-alanyl-D-glutamate => UDP-N-acetylmuramoyl-L-alanyl-gamma-D-glutamyl-meso-2,6-diaminopimelate. ATP + UDP-N-acetylmuramoyl-L-alanyl-D-glutamate + meso-2,6-Diaminoheptanedioate <=> ADP + Orthophosphate + UDP-N-acetylmuramoyl-L-alanyl-gamma-D-glutamyl-meso-2,6-diaminopimelate (R02788, EC 6.3.2.13). Catalysed by UDP-N-acetylmuramoyl-L-alanyl-D-glutamate--2,6-diaminopimelate ligase: murE (HMPREF4655_20092).
UDP-N-acetylmuramoyl-L-alanyl-gamma-D-glutamyl-meso-2,6-diaminopimelate + D-Alanyl-D-alanine => UDP-N-acetylmuramoyl-L-alanyl-D-glutamyl-6-carboxy-L-lysyl-D-alanyl-D-alanine. ATP + UDP-N-acetylmuramoyl-L-alanyl-gamma-D-glutamyl-meso-2,6-diaminopimelate + D-Alanyl-D-alanine <=> ADP + Orthophosphate + UDP-N-acetylmuramoyl-L-alanyl-D-glutamyl-6-carboxy-L-lysyl-D-alanyl-D-alanine (R04617, EC 6.3.2.10). Catalysed by UDP-N-acetylmuramoyl-tripeptide--D-alanyl-D-alanine ligase: HMPREF4655_20860.
UDP-N-acetylmuramoyl-L-alanyl-D-glutamyl-6-carboxy-L-lysyl-D-alanyl-D-alanine + di-trans,poly-cis-Undecaprenyl phosphate => Undecaprenyl-diphospho-N-acetylmuramoyl-L-alanyl-D-glutamyl-meso-2,6-diaminopimeloyl-D-alanyl-D-alanine. UDP-N-acetylmuramoyl-L-alanyl-D-glutamyl-6-carboxy-L-lysyl-D-alanyl-D-alanine + di-trans,poly-cis-Undecaprenyl phosphate <=> UMP + Undecaprenyl-diphospho-N-acetylmuramoyl-L-alanyl-D-glutamyl-meso-2,6-diaminopimeloyl-D-alanyl-D-alanine (R05630, EC 2.7.8.13). Catalysed by phospho-N-acetylmuramoyl-pentapeptide-transferase: mraY.
Undecaprenyl-diphospho-N-acetylmuramoyl-L-alanyl-D-glutamyl-meso-2,6-diaminopimeloyl-D-alanyl-D-alanine => Undecaprenyl-diphospho-N-acetylmuramoyl-(N-acetylglucosamine)-L-alanyl-D-glutamyl-meso-2,6-diaminopimeloyl-D-alanyl-D-alanine. Undecaprenyl-diphospho-N-acetylmuramoyl-L-alanyl-D-glutamyl-meso-2,6-diaminopimeloyl-D-alanyl-D-alanine + UDP-N-acetyl-alpha-D-glucosamine <=> Undecaprenyl-diphospho-N-acetylmuramoyl-(N-acetylglucosamine)-L-alanyl-D-glutamyl-meso-2,6-diaminopimeloyl-D-alanyl-D-alanine + UDP (R05032, EC 2.4.1.227). Catalysed by UDP-N-acetylglucosamine--N-acetylmuramyl-(pentapeptide) pyrophosphoryl-undecaprenol N-acetylglucosamine transferase: murG.
UDP-N-acetyl-3-(1-carboxyvinyl)-D-glucosamine => UDP-N-acetylmuramate. UDP-N-acetylmuramate + NADP+ <=> UDP-N-acetyl-3-(1-carboxyvinyl)-D-glucosamine + NADPH + H+ (R03192, EC 1.3.1.98). Catalysed by UDP-N-acetylmuramate dehydrogenase: murB.
D-Alanine <=> D-Alanyl-D-alanine. ATP + 2 D-Alanine <=> ADP + Orthophosphate + D-Alanyl-D-alanine (R01150, EC 6.3.2.4). Catalysed by D-alanine-D-alanine ligase: HMPREF4655_20862.
trans,trans-Farnesyl diphosphate => di-trans,poly-cis-Undecaprenyl diphosphate. trans,trans-Farnesyl diphosphate + 8 Isopentenyl diphosphate <=> di-trans,poly-cis-Undecaprenyl diphosphate + 8 Diphosphate (R06447, EC 2.5.1.31). Catalysed by undecaprenyl diphosphate synthase: uppS (HMPREF4655_21412).
di-trans,poly-cis-Undecaprenyl diphosphate => di-trans,poly-cis-Undecaprenyl phosphate. di-trans,poly-cis-Undecaprenyl diphosphate + H2O <=> di-trans,poly-cis-Undecaprenyl phosphate + Orthophosphate (R05627, EC 3.6.1.27). Catalysed by undecaprenyl-diphosphatase: HMPREF4655_20744.

[Other genes on the map]
HMPREF4655_21004: penicillin-binding protein, 1A family [K05366; EC 2.4.99.28, 3.4.16.4]
mrdA (HMPREF4655_20186): penicillin-binding protein 2 [K05515; EC 3.4.16.4]
HMPREF4655_20177: penicillin-binding protein, transpeptidase domain protein [K03587; EC 3.4.16.4]
